Urea cycle and metabolism of amino groups in Chlamydomonas reinhardtii
Subsystem of Model Exported from COBRA Toolbox (arendma/COMMIT), a genome-scale metabolic model of Chlamydomonas reinhardtii. It holds 10 reactions and 7 genes.

1. ornithine carbamoyltransferase, EC 2.1.3.3
   Carbamoyl phosphate + L-Ornithine <-> L-Citrulline + Phosphate  (cytosol)
   Genes: Cre12.g489700.t1.2

2. argininosuccinate synthase, EC 6.3.4.5
   L-Aspartate + ATP + L-Citrulline -> AMP + N(omega)-(L-Arginino)succinate + 2 H+ + Diphosphate  (cytosol)
   Genes: Cre09.g416050.t1.2

3. argininosuccinate lyase, EC 4.3.2.1
   N(omega)-(L-Arginino)succinate <-> L-Arginine + Fumarate  (cytosol)
   Genes: Cre01.g021251.t1.1

4. ornithine carbamoyltransferase, chloroplast, EC 2.1.3.3
   Carbamoyl phosphate + L-Ornithine <-> L-Citrulline + Phosphate  (chloroplast)
   Genes: Cre12.g489700.t1.2

5. ornithine carbamoyltransferase, mitochondrial, EC 2.1.3.3
   Carbamoyl phosphate + L-Ornithine <-> L-Citrulline + Phosphate  (mitochondria)
   Genes: Cre12.g489700.t1.2

6. glutamate 5-kinase, EC 2.7.2.11
   ATP + L-Glutamate -> ADP + L-Glutamate 5-phosphate  (cytosol)
   Genes: Cre17.g705850.t1.2

7. S-adenosyl-L-methionine carboxy-lyase
   S-Adenosyl-L-methionine + H+ -> S-Adenosylmethioninamine + CO2  (cytosol)
   Genes: Cre03.g205900.t1.2

8. S-adenosylmethioninamine:putrescine 3-aminopropyltransferase
   S-Adenosylmethioninamine + Putrescine -> 5-Methylthioadenosine + H+ + Spermidine  (cytosol)
   Genes: Cre12.g558450.t1.2

9. methylthioadenosine nucleosidase - adenosylhomocysteine nucleosidase, EC 3.2.2.16, 3.2.2.9
   5-Methylthioadenosine + H2O -> 5-Methylthio-D-ribose + Adenine  (cytosol)
   Genes: Cre03.g162550.t1.1

10. S-adenosylmethioninamine:putrescine 3-aminopropyltransferase, mitochondria, EC 2.5.1.16
   S-Adenosylmethioninamine + Putrescine -> 5-Methylthioadenosine + H+ + Spermidine  (mitochondria)
   Genes: Cre12.g558450.t1.2

Genes: Cre01.g021251.t1.1, Cre12.g489700.t1.2, Cre09.g416050.t1.2, Cre17.g705850.t1.2, Cre03.g205900.t1.2, Cre12.g558450.t1.2, Cre03.g162550.t1.1